Fatty acid oxidation in Prevotella disiens JCM 6334
Subsystem of AGORA2 Prevotella disiens JCM 6334, a genome-scale metabolic model of Prevotella disiens JCM 6334, version 2.01. It holds 3 reactions and 4 genes.
Reactions are grouped by the subsystem they have in other AGORA2 strains.

1. Acetyl Coenzyme A Carboxylase (ACCOAC), EC 6.4.1.2
   Acetyl-CoA + ATP + Bicarbonate -> ADP + H+ + Malonyl-CoA + phosphate  (cytoplasm)
   Genes: g.208292.CDS.2375

2. Malonyl Coenzyme A-Acp Transacylase (MCOATA), EC 2.3.1.85
   acyl carrier protein + Malonyl-CoA <-> CoA + Malonyl-[acyl-carrier protein]  (cytoplasm)
   Genes: g.208292.CDS.673

3. Acetyl Coenzyme A Acp Transacylase (ACOATA), EC 2.3.1.38
   acyl carrier protein + Acetyl-CoA <-> Acetyl-ACP + CoA  (cytoplasm)
   Genes: g.208292.CDS.1720 and g.208292.CDS.1676

Genes: g.208292.CDS.2375, g.208292.CDS.1720, g.208292.CDS.1676, g.208292.CDS.673